A KEGG organism pathway
Organism: Ralstonia pickettii 12J (Prokaryotes > Bacteria > Betaproteobacteria > Ralstonia)
Projected from a reference pathway through KEGG orthologs, so not all of it need apply to this organism.

## Reactions
- L-Aspartate => 4-Phospho-L-aspartate. ATP + L-Aspartate <=> ADP + 4-Phospho-L-aspartate (R00480, EC 2.7.2.4). Catalysed by aspartate kinase: Rpic_1012.
- Sulfate => Adenylyl sulfate. ATP + Sulfate <=> Diphosphate + Adenylyl sulfate (R00529, EC 2.7.7.4). Catalysed by sulfate adenylyltransferase subunit 1: Rpic_2685; sulfate adenylyltransferase subunit 2: Rpic_2686.
- Pyruvate + L-Aspartate 4-semialdehyde => (2S,4S)-4-Hydroxy-2,3,4,5-tetrahydrodipicolinate. L-Aspartate 4-semialdehyde + Pyruvate <=> (2S,4S)-4-Hydroxy-2,3,4,5-tetrahydrodipicolinate + H2O (R10147, EC 4.3.3.7). Catalysed by 4-hydroxy-tetrahydrodipicolinate synthase: Rpic_0566, Rpic_0609, Rpic_0987, Rpic_2769.
- (2S,4S)-4-Hydroxy-2,3,4,5-tetrahydrodipicolinate => 2,3,4,5-Tetrahydrodipicolinate. 2,3,4,5-Tetrahydrodipicolinate + NAD+ + H2O <=> (2S,4S)-4-Hydroxy-2,3,4,5-tetrahydrodipicolinate + NADH + H+ (R04198, EC 1.17.1.8). Catalysed by 4-hydroxy-tetrahydrodipicolinate reductase: Rpic_2984.
- (2S,4S)-4-Hydroxy-2,3,4,5-tetrahydrodipicolinate => 2,3,4,5-Tetrahydrodipicolinate. 2,3,4,5-Tetrahydrodipicolinate + NADP+ + H2O <=> (2S,4S)-4-Hydroxy-2,3,4,5-tetrahydrodipicolinate + NADPH + H+ (R04199, EC 1.17.1.8). Catalysed by 4-hydroxy-tetrahydrodipicolinate reductase: Rpic_2984.

## Other genes on the map
- Rpic_2141: aspartate-semialdehyde dehydrogenase [K00133; EC 1.2.1.11]

Name of this pathway: Monobactam biosynthesis - Ralstonia pickettii 12J
KEGG pathway rpi00261
Class: Metabolism > Biosynthesis of other secondary metabolites

Monobactams are beta-lactam antibiotics containing a monocyclic beta-lactam nucleus, which is structurally different from penicillin and cephalosporin core structures with another fused ring. This diagram shows biosynthesis of nocardicin A, a naturally occurring monobactam, via the pentapeptide formed by condensation of L-4-hydroxyphenylglycine (L-pHPG), L-arginine and L-serine. Other naturally occurring monobactams are also shown but the biosynthetic pathway is not yet fully characterized. Sulfazecin and other 3-aminomonobactamic acid derivatives are derived from serine or threonine, and tabtoxinine-beta-lactam is a phytotoxin. Aztreonam, a synthetic monobactam originally isolated as SQ 26,180 from Chromobacterium violaceum, is the first clinically used monobactam.
